Bacillus_subtilis_subsp._subtilis_str._168_SEED_model (yw595/SEED): Reactions with no subsystem (part 3 of 5)
Organism: Bacillus subtilis subsp. subtilis str. 168
881 reactions and 588 genes.

reaction | equation | compartment | EC | gene rule | PMID
rxn05377: 12-methyl-3-hydroxy-tetra-decanoyl-ACP hydro-lyase | 12-methyl-3-hydroxy-tetra-decanoyl-ACP <=> H2O + 12-methyl-trans-tetra-dec-2-enoyl-ACP | cytosol | 4.2.1.0 | peg.3644 | -
rxn05378: 12-methyl-trans-tetra-dec-2-enoyl-ACP:NADP+ oxidoreductase (A-specific) | NADPH + H+ + 12-methyl-trans-tetra-dec-2-enoyl-ACP => NADP + 12-methyl-tetra-decanoyl-ACP | cytosol | 1.3.1.0 | peg.864 | -
rxn05379: 12-methyl-tetra-decanoyl-ACP:malonyl-[acyl-carrier-protein] C-acyltransferase (decarboxylating) | H+ + Malonyl-acyl-carrierprotein- + 12-methyl-tetra-decanoyl-ACP => CO2 + ACP + 14-methyl-3-oxo-hexa-decanoyl-ACP | cytosol | 2.3.1.0 | peg.1135 | -
rxn05380: 14-methyl-3-oxo-hexa-decanoyl-ACP:NADP+ oxidoreductase | NADPH + H+ + 14-methyl-3-oxo-hexa-decanoyl-ACP <=> NADP + 14-methyl-3-hydroxy-hexa-decanoyl-ACP | cytosol | 1.1.1.0 | peg.1593 | -
rxn05381: 14-methyl-3-hydroxy-hexa-decanoyl-ACP hydro-lyase | 14-methyl-3-hydroxy-hexa-decanoyl-ACP <=> H2O + 14-methyl-trans-hexa-dec-2-enoyl-ACP | cytosol | 4.2.1.0 | peg.3644 | -
rxn05438: 14-methyl-trans-hexa-dec-2-enoyl-ACP:NAD+ oxidoreductase (A-specific) | NADH + H+ + 14-methyl-trans-hexa-dec-2-enoyl-ACP => NAD + 14-methyl-hexa-decanoyl-ACP | cytosol | 1.3.1.0 | peg.1173 | -
rxn05382: 14-methyl-trans-hexa-dec-2-enoyl-ACP:NADP+ oxidoreductase (A-specific) | NADPH + H+ + 14-methyl-trans-hexa-dec-2-enoyl-ACP => NADP + 14-methyl-hexa-decanoyl-ACP | cytosol | 1.3.1.0 | peg.864 | -
rxn05437: 12-methyl-trans-tetra-dec-2-enoyl-ACP:NAD+ oxidoreductase (A-specific) | NADH + H+ + 12-methyl-trans-tetra-dec-2-enoyl-ACP => NAD + 12-methyl-tetra-decanoyl-ACP | cytosol | 1.3.1.0 | peg.1173 | -
rxn05436: 10-methyl-trans-dodec-2-enoyl-ACP:NAD+ oxidoreductase (A-specific) | NADH + H+ + 10-methyl-trans-dodec-2-enoyl-ACP => NAD + 10-methyl-dodecanoyl-ACP | cytosol | 1.3.1.0 | peg.1173 | -
rxn05435: 8-methyl-trans-dec-2-enoyl-ACP:NAD+ oxidoreductase (A-specific) | NADH + H+ + 8-methyl-trans-dec-2-enoyl-ACP => NAD + 8-methyl-decanoyl-ACP | cytosol | 1.3.1.0 | peg.1173 | -
rxn05366: 6-methyl-trans-oct-2-enoyl-ACP:NADP+ oxidoreductase (A-specific) | NADPH + H+ + 6-methyl-trans-oct-2-enoyl-ACP => NADP + 6-methyl-octanoyl-ACP | cytosol | 1.3.1.0 | peg.864 | -
rxn05433: 4-methyl-trans-hex-2-enoyl-ACP:NAD+ oxidoreductase (A-specific) | NADH + H+ + 4-methyl-trans-hex-2-enoyl-ACP => NAD + 4-methyl-hexanoyl-ACP | cytosol | 1.3.1.0 | peg.1173 | -
rxn10211: palmitoyl-1-acylglycerol-3-phosphate O-acyltransferase | Palmitoyl-CoA + 1-hexadecanoyl-sn-glycerol 3-phosphate => CoA + 1,2-dihexadecanoyl-sn-glycerol 3-phosphate | cytosol | 2.3.1.51 | peg.954 | -
rxn08297: diacylglycerol kinase (n-C16:0) | ATP + 1,2-Diacyl-sn-glycerol dihexadecanoyl <=> ADP + 1,2-dihexadecanoyl-sn-glycerol 3-phosphate | cytosol | 2.7.1.107 | peg.2534 | -
rxn08309: CDP-diacylglycerol synthetase (n-C16:0) | CTP + 1,2-dihexadecanoyl-sn-glycerol 3-phosphate <=> PPi + CDP-1,2-dihexadecanoylglycerol | cytosol | 2.7.7.41 | peg.1657 | -
rxn09208: Phosphatidylserine syntase (n-C16:0) | L-Serine + CDP-1,2-dihexadecanoylglycerol => CMP + H+ + phosphatidylserine dihexadecanoyl | cytosol | 2.7.8.8 | peg.228 | -
rxn09200: Phosphatidylserine decarboxylase (n-C16:0) | 2 H+ + phosphatidylserine dihexadecanoyl <=> CO2 + phosphatidylethanolamine dihexadecanoyl | cytosol | 4.1.1.65 | peg.230 | -
rxn08086: 1-hexadecanoyl-sn-glycerol 3-phosphate O-acyltransferase (n-C16:0) | Palmitoyl-ACP + 1-hexadecanoyl-sn-glycerol 3-phosphate => ACP + 1,2-dihexadecanoyl-sn-glycerol 3-phosphate | cytosol | 2.3.1.51 | peg.954 | -
rxn08084: 1-tetradecanoyl-sn-glycerol 3-phosphate O-acyltransferase (n-C14:0) | Myristoyl-ACP + 1-tetradecanoyl-sn-glycerol 3-phosphate => ACP + 1,2-ditetradecanoyl-sn-glycerol 3-phosphate | cytosol | 2.3.1.51 | peg.954 | -
rxn05385: 5-methyl-3-oxo-hexanoyl-ACP:NADP+ oxidoreductase | NADPH + H+ + 5-methyl-3-oxo-hexanoyl-ACP <=> NADP + 5-methyl-3-hydroxy-hexanoyl-ACP | cytosol | 1.1.1.0 | peg.1593 | -
rxn05386: 5-methyl-3-hydroxy-hexanoyl-ACP hydro-lyase | 5-methyl-3-hydroxy-hexanoyl-ACP <=> H2O + 5-methyl-trans-hex-2-enoyl-ACP | cytosol | 4.2.1.0 | peg.3644 | -
rxn05387: 5-methyl-trans-hex-2-enoyl-ACP:NADP+ oxidoreductase (A-specific) | NADPH + H+ + 5-methyl-trans-hex-2-enoyl-ACP => NADP + 5-methyl-hexanoyl-ACP | cytosol | 1.3.1.0 | peg.864 | -
rxn05388: 5-methyl-hexanoyl-ACP:malonyl-[acyl-carrier-protein] C-acyltransferase (decarboxylating) | H+ + Malonyl-acyl-carrierprotein- + 5-methyl-hexanoyl-ACP => CO2 + ACP + 7-methyl-3-oxo-octanoyl-ACP | cytosol | 2.3.1.0 | peg.1135 | -
rxn05389: 7-methyl-3-oxo-octanoyl-ACP:NADP+ oxidoreductase | NADPH + H+ + 7-methyl-3-oxo-octanoyl-ACP <=> NADP + 7-methyl-3-hydroxy-octanoyl-ACP | cytosol | 1.1.1.0 | peg.1593 | -
rxn05390: 7-methyl-3-hydroxy-octanoyl-ACP hydro-lyase | 7-methyl-3-hydroxy-octanoyl-ACP <=> H2O + 7-methyl-trans-oct-2-enoyl-ACP | cytosol | 4.2.1.0 | peg.3644 | -
rxn05391: 7-methyl-trans-oct-2-enoyl-ACP:NADP+ oxidoreductase (A-specific) | NADPH + H+ + 7-methyl-trans-oct-2-enoyl-ACP => NADP + 7-methyl-octanoyl-ACP | cytosol | 1.3.1.0 | peg.864 | -
rxn05392: 7-methyl-octanoyl-ACP:malonyl-[acyl-carrier-protein] C-acyltransferase (decarboxylating) | H+ + Malonyl-acyl-carrierprotein- + 7-methyl-octanoyl-ACP => CO2 + ACP + 9-methyl-3-oxo-decanoyl-ACP | cytosol | 2.3.1.0 | peg.1135 | -
rxn05393: 9-methyl-3-oxo-decanoyl-ACP:NADP+ oxidoreductase | NADPH + H+ + 9-methyl-3-oxo-decanoyl-ACP <=> NADP + 9-methyl-3-hydroxy-decanoyl-ACP | cytosol | 1.1.1.0 | peg.1593 | -
rxn05394: 9-methyl-3-hydroxy-decanoyl-ACP hydro-lyase | 9-methyl-3-hydroxy-decanoyl-ACP <=> H2O + 9-methyl-trans-dec-2-enoyl-ACP | cytosol | 4.2.1.0 | peg.3644 | -
rxn05441: 9-methyl-trans-dec-2-enoyl-ACP:NAD+ oxidoreductase (A-specific) | NADH + H+ + 9-methyl-trans-dec-2-enoyl-ACP => NAD + 9-methyl-decanoyl-ACP | cytosol | 1.3.1.0 | peg.1173 | -
rxn05396: 9-methyl-decanoyl-ACP:malonyl-[acyl-carrier-protein] C-acyltransferase (decarboxylating) | H+ + Malonyl-acyl-carrierprotein- + 9-methyl-decanoyl-ACP => CO2 + ACP + 11-methyl-3-oxo-dodecanoyl-ACP | cytosol | 2.3.1.0 | peg.1135 | -
rxn05397: 11-methyl-3-oxo-dodecanoyl-ACP:NADP+ oxidoreductase | NADPH + H+ + 11-methyl-3-oxo-dodecanoyl-ACP <=> NADP + 11-methyl-3-hydroxy-dodecanoyl-ACP | cytosol | 1.1.1.0 | peg.1593 | -
rxn05398: 11-methyl-3-hydroxy-dodecanoyl-ACP hydro-lyase | 11-methyl-3-hydroxy-dodecanoyl-ACP <=> H2O + 11-methyl-trans-dodec-2-enoyl-ACP | cytosol | 4.2.1.0 | peg.3644 | -
rxn05442: 11-methyl-trans-dodec-2-enoyl-ACP:NAD+ oxidoreductase (A-specific) | NADH + H+ + 11-methyl-trans-dodec-2-enoyl-ACP => NAD + 11-methyl-dodecanoyl-ACP | cytosol | 1.3.1.0 | peg.1173 | -
rxn05400: 11-methyl-dodecanoyl-ACP:malonyl-[acyl-carrier-protein] C-acyltransferase (decarboxylating) | H+ + Malonyl-acyl-carrierprotein- + 11-methyl-dodecanoyl-ACP => CO2 + ACP + 13-methyl-3-oxo-tetra-decanoyl-ACP | cytosol | 2.3.1.0 | peg.1135 | -
rxn05401: 13-methyl-3-oxo-tetra-decanoyl-ACP:NADP+ oxidoreductase | NADPH + H+ + 13-methyl-3-oxo-tetra-decanoyl-ACP <=> NADP + 13-methyl-3-hydroxy-tetra-decanoyl-ACP | cytosol | 1.1.1.0 | peg.1593 | -
rxn05402: 13-methyl-3-hydroxy-tetra-decanoyl-ACP hydro-lyase | 13-methyl-3-hydroxy-tetra-decanoyl-ACP <=> H2O + 13-methyl-trans-tetra-dec-2-enoyl-ACP | cytosol | 4.2.1.0 | peg.3644 | -
rxn05443: 13-methyl-trans-tetra-dec-2-enoyl-ACP:NAD+ oxidoreductase (A-specific) | NADH + H+ + 13-methyl-trans-tetra-dec-2-enoyl-ACP => NAD + 13-methyl-tetra-decanoyl-ACP | cytosol | 1.3.1.0 | peg.1173 | -
rxn05404: 13-methyl-tetra-decanoyl-ACP:malonyl-[acyl-carrier-protein] C-acyltransferase (decarboxylating) | H+ + Malonyl-acyl-carrierprotein- + 13-methyl-tetra-decanoyl-ACP => CO2 + ACP + 15-methyl-3-oxo-hexa-decanoyl-ACP | cytosol | 2.3.1.0 | peg.1135 | -
rxn05405: 15-methyl-3-oxo-hexa-decanoyl-ACP:NADP+ oxidoreductase | NADPH + H+ + 15-methyl-3-oxo-hexa-decanoyl-ACP <=> NADP + 15-methyl-3-hydroxy-hexa-decanoyl-ACP | cytosol | 1.1.1.0 | peg.1593 | -
rxn05406: 15-methyl-3-hydroxy-hexa-decanoyl-ACP hydro-lyase | 15-methyl-3-hydroxy-hexa-decanoyl-ACP <=> H2O + 15-methyl-trans-hexa-dec-2-enoyl-ACP | cytosol | 4.2.1.0 | peg.3644 | -
rxn05444: 15-methyl-trans-hexa-dec-2-enoyl-ACP:NAD+ oxidoreductase (A-specific) | NADH + H+ + 15-methyl-trans-hexa-dec-2-enoyl-ACP => NAD + 15-methyl-hexa-decanoyl-ACP | cytosol | 1.3.1.0 | peg.1173 | -
rxn05407: 15-methyl-trans-hexa-dec-2-enoyl-ACP:NADP+ oxidoreductase (A-specific) | NADPH + H+ + 15-methyl-trans-hexa-dec-2-enoyl-ACP => NADP + 15-methyl-hexa-decanoyl-ACP | cytosol | 1.3.1.0 | peg.864 | -
rxn05403: 13-methyl-trans-tetra-dec-2-enoyl-ACP:NADP+ oxidoreductase (A-specific) | NADPH + H+ + 13-methyl-trans-tetra-dec-2-enoyl-ACP => NADP + 13-methyl-tetra-decanoyl-ACP | cytosol | 1.3.1.0 | peg.864 | -
rxn05399: 11-methyl-trans-dodec-2-enoyl-ACP:NADP+ oxidoreductase (A-specific) | NADPH + H+ + 11-methyl-trans-dodec-2-enoyl-ACP => NADP + 11-methyl-dodecanoyl-ACP | cytosol | 1.3.1.0 | peg.864 | -
rxn05395: 9-methyl-trans-dec-2-enoyl-ACP:NADP+ oxidoreductase (A-specific) | NADPH + H+ + 9-methyl-trans-dec-2-enoyl-ACP => NADP + 9-methyl-decanoyl-ACP | cytosol | 1.3.1.0 | peg.864 | -
rxn05440: 7-methyl-trans-oct-2-enoyl-ACP:NAD+ oxidoreductase (A-specific) | NADH + H+ + 7-methyl-trans-oct-2-enoyl-ACP => NAD + 7-methyl-octanoyl-ACP | cytosol | 1.3.1.0 | peg.1173 | -
rxn05439: 5-methyl-trans-hex-2-enoyl-ACP:NAD+ oxidoreductase (A-specific) | NADH + H+ + 5-methyl-trans-hex-2-enoyl-ACP => NAD + 5-methyl-hexanoyl-ACP | cytosol | 1.3.1.0 | peg.1173 | -
rxn05410: 4-methyl-3-oxo-pentanoyl-ACP:NADP+ oxidoreductase | NADPH + H+ + 4-methyl-3-oxo-pentanoyl-ACP <=> NADP + 4-methyl-3-hydroxy-pentanoyl-ACP | cytosol | 1.1.1.0 | peg.1593 | -
rxn05411: 4-methyl-3-hydroxy-pentanoyl-ACP hydro-lyase | 4-methyl-3-hydroxy-pentanoyl-ACP <=> H2O + 4-methyl-trans-pent-2-enoyl-ACP | cytosol | 4.2.1.0 | peg.3644 | -
rxn05412: 4-methyl-trans-pent-2-enoyl-ACP:NADP+ oxidoreductase (A-specific) | NADPH + H+ + 4-methyl-trans-pent-2-enoyl-ACP => NADP + 4-methyl-pentanoyl-ACP | cytosol | 1.3.1.0 | peg.864 | -
rxn05413: 4-methyl-pentanoyl-ACP:malonyl-[acyl-carrier-protein] C-acyltransferase (decarboxylating) | H+ + Malonyl-acyl-carrierprotein- + 4-methyl-pentanoyl-ACP => CO2 + ACP + 6-methyl-3-oxo-heptanoyl-ACP | cytosol | 2.3.1.0 | peg.1135 | -
rxn05414: 6-methyl-3-oxo-heptanoyl-ACP:NADP+ oxidoreductase | NADPH + H+ + 6-methyl-3-oxo-heptanoyl-ACP <=> NADP + 6-methyl-3-hydroxy-heptanoyl-ACP | cytosol | 1.1.1.0 | peg.1593 | -
rxn05415: 6-methyl-3-hydroxy-heptanoyl-ACP hydro-lyase | 6-methyl-3-hydroxy-heptanoyl-ACP <=> H2O + 6-methyl-trans-hept-2-enoyl-ACP | cytosol | 4.2.1.0 | peg.3644 | -
rxn05446: 6-methyl-trans-hept-2-enoyl-ACP:NAD+ oxidoreductase (A-specific) | NADH + H+ + 6-methyl-trans-hept-2-enoyl-ACP => NAD + 6-methyl-heptanoyl-ACP | cytosol | 1.3.1.0 | peg.1173 | -
rxn05417: 6-methyl-heptanoyl-ACP:malonyl-[acyl-carrier-protein] C-acyltransferase (decarboxylating) | H+ + Malonyl-acyl-carrierprotein- + 6-methyl-heptanoyl-ACP => CO2 + ACP + 8-methyl-3-oxo-nonanoyl-ACP | cytosol | 2.3.1.0 | peg.1135 | -
rxn05418: 8-methyl-3-oxo-nonanoyl-ACP:NADP+ oxidoreductase | NADPH + H+ + 8-methyl-3-oxo-nonanoyl-ACP <=> NADP + 8-methyl-3-hydroxy-nonanoyl-ACP | cytosol | 1.1.1.0 | peg.1593 | -
rxn05419: 8-methyl-3-hydroxy-nonanoyl-ACP hydro-lyase | 8-methyl-3-hydroxy-nonanoyl-ACP <=> H2O + 8-methyl-trans-non-2-enoyl-ACP | cytosol | 4.2.1.0 | peg.3644 | -
rxn05447: 8-methyl-trans-non-2-enoyl-ACP:NAD+ oxidoreductase (A-specific) | NADH + H+ + 8-methyl-trans-non-2-enoyl-ACP => NAD + 8-methyl-nonanoyl-ACP | cytosol | 1.3.1.0 | peg.1173 | -
rxn05421: 8-methyl-nonanoyl-ACP:malonyl-[acyl-carrier-protein] C-acyltransferase (decarboxylating) | H+ + Malonyl-acyl-carrierprotein- + 8-methyl-nonanoyl-ACP => CO2 + ACP + 10-methyl-3-oxo-undecanoyl-ACP | cytosol | 2.3.1.0 | peg.1135 | -
rxn05422: 10-methyl-3-oxo-undecanoyl-ACP:NADP+ oxidoreductase | NADPH + H+ + 10-methyl-3-oxo-undecanoyl-ACP <=> NADP + 10-methyl-3-hydroxy-undecanoyl-ACP | cytosol | 1.1.1.0 | peg.1593 | -
rxn05423: 10-methyl-3-hydroxy-undecanoyl-ACP hydro-lyase | 10-methyl-3-hydroxy-undecanoyl-ACP <=> H2O + 10-methyl-trans-undec-2-enoyl-ACP | cytosol | 4.2.1.0 | peg.3644 | -
rxn05448: 10-methyl-trans-undec-2-enoyl-ACP:NAD+ oxidoreductase (A-specific) | NADH + H+ + 10-methyl-trans-undec-2-enoyl-ACP => NAD + 10-methyl-undecanoyl-ACP | cytosol | 1.3.1.0 | peg.1173 | -
rxn05425: 10-methyl-undecanoyl-ACP:malonyl-[acyl-carrier-protein] C-acyltransferase (decarboxylating) | H+ + Malonyl-acyl-carrierprotein- + 10-methyl-undecanoyl-ACP => CO2 + ACP + 12-methyl-3-oxo-tridecanoyl-ACP | cytosol | 2.3.1.0 | peg.1135 | -
rxn05426: 12-methyl-3-oxo-tridecanoyl-ACP:NADP+ oxidoreductase | NADPH + H+ + 12-methyl-3-oxo-tridecanoyl-ACP <=> NADP + 12-methyl-3-hydroxy-tridecanoyl-ACP | cytosol | 1.1.1.0 | peg.1593 | -
rxn05427: 12-methyl-3-hydroxy-tridecanoyl-ACP hydro-lyase | 12-methyl-3-hydroxy-tridecanoyl-ACP <=> H2O + 12-methyl-trans-tridec-2-enoyl-ACP | cytosol | 4.2.1.0 | peg.3644 | -
rxn05428: 12-methyl-trans-tridec-2-enoyl-ACP:NADP+ oxidoreductase (A-specific) | NADPH + H+ + 12-methyl-trans-tridec-2-enoyl-ACP => NADP + 12-methyl-tridecanoyl-ACP | cytosol | 1.3.1.0 | peg.864 | -
rxn05429: 12-methyl-tridecanoyl-ACP:malonyl-[acyl-carrier-protein] C-acyltransferase (decarboxylating) | H+ + Malonyl-acyl-carrierprotein- + 12-methyl-tridecanoyl-ACP => CO2 + ACP + 14-methyl-3-oxo-pentadecanoyl-ACP | cytosol | 2.3.1.0 | peg.1135 | -
rxn05430: 14-methyl-3-oxo-pentadecanoyl-ACP:NADP+ oxidoreductase | NADPH + H+ + 14-methyl-3-oxo-pentadecanoyl-ACP <=> NADP + 14-methyl-3-hydroxy-pentadecanoyl-ACP | cytosol | 1.1.1.0 | peg.1593 | -
rxn05431: 14-methyl-3-hydroxy-pentadecanoyl-ACP hydro-lyase | 14-methyl-3-hydroxy-pentadecanoyl-ACP <=> H2O + 14-methyl-trans-pentadec-2-enoyl-ACP | cytosol | 4.2.1.0 | peg.3644 | -
rxn05432: 14-methyl-trans-pentadec-2-enoyl-ACP:NADP+ oxidoreductase (A-specific) | NADPH + H+ + 14-methyl-trans-pentadec-2-enoyl-ACP => NADP + 14-methyl-pentadecanoyl-ACP | cytosol | 1.3.1.0 | peg.864 | -
rxn05450: 14-methyl-trans-pentadec-2-enoyl-ACP:NAD+ oxidoreductase (A-specific) | NADH + H+ + 14-methyl-trans-pentadec-2-enoyl-ACP => NAD + 14-methyl-pentadecanoyl-ACP | cytosol | 1.3.1.0 | peg.1173 | -
rxn05449: 12-methyl-trans-tridec-2-enoyl-ACP:NAD+ oxidoreductase (A-specific) | NADH + H+ + 12-methyl-trans-tridec-2-enoyl-ACP => NAD + 12-methyl-tridecanoyl-ACP | cytosol | 1.3.1.0 | peg.1173 | -
rxn05424: 10-methyl-trans-undec-2-enoyl-ACP:NADP+ oxidoreductase (A-specific) | NADPH + H+ + 10-methyl-trans-undec-2-enoyl-ACP => NADP + 10-methyl-undecanoyl-ACP | cytosol | 1.3.1.0 | peg.864 | -
rxn05420: 8-methyl-trans-non-2-enoyl-ACP:NADP+ oxidoreductase (A-specific) | NADPH + H+ + 8-methyl-trans-non-2-enoyl-ACP => NADP + 8-methyl-nonanoyl-ACP | cytosol | 1.3.1.0 | peg.864 | -
rxn05416: 6-methyl-trans-hept-2-enoyl-ACP:NADP+ oxidoreductase (A-specific) | NADPH + H+ + 6-methyl-trans-hept-2-enoyl-ACP => NADP + 6-methyl-heptanoyl-ACP | cytosol | 1.3.1.0 | peg.864 | -
rxn05445: 4-methyl-trans-pent-2-enoyl-ACP:NAD+ oxidoreductase (A-specific) | NADH + H+ + 4-methyl-trans-pent-2-enoyl-ACP => NAD + 4-methyl-pentanoyl-ACP | cytosol | 1.3.1.0 | peg.1173 | -
rxn02222: Indole-3-acetamide amidohydrolase | H2O + Indole-3-acetamide => NH3 + Indoleacetate | cytosol | 3.5.1.4 | peg.1359 | -
rxn05147: D-Glucose-ABC transport | H2O [cytosol] + ATP [cytosol] + D-Glucose [extracellular] => ADP [cytosol] + Phosphate [cytosol] + D-Glucose [cytosol] + H+ [cytosol] | several | 7.5.2.- | (peg.3030 and peg.3031 and peg.3032) or (peg.3261) or (peg.3886) | -
rxn01259: Isomaltose 6-alpha-D-glucanohydrolase | H2O + Brachiose <=> 2 D-Glucose | cytosol | 3.2.1.10 | peg.285 | -
rxn08934: Maltodextrin glucosidase (maltopentaose) | H2O + Maltopentaose <=> D-Glucose + Maltotetraose | cytosol | - | peg.285 | -
rxn05225: glucose/mannose:H+ permease | D-Glucose [extracellular] + H+ [cytosol] + D-Mannose [cytosol] <=> D-Glucose [cytosol] + H+ [extracellular] + D-Mannose [extracellular] | several | - | peg.1052 | -
rxn09978: beta-glucosidase (methyl-alpha-D-glucoside) | H2O + alpha-Methyl-D-glucoside <=> D-Glucose + Methanol | cytosol | 3.2.1.21 | (peg.342) or (peg.3931) or (peg.584) | -
rxn00223: xylose isomerase | D-Glucose <=> D-Fructose | cytosol | 5.3.1.5 | peg.1764 | -
rxn00575: alpha-D-Glucoside glucohydrolase | H2O + Sucrose <=> D-Glucose + D-Fructose | cytosol | 3.2.1.20 | peg.285 | -
rxn05746: Maltodextrin glucosidase (maltotriose) | H2O + Amylotriose <=> D-Glucose + Maltose | cytosol | 2.4.1.8, 3.2.1.20 | peg.285 | -
rxn08936: Maltodextrin glucosidase (maltoheptaose) | H2O + Maltoheptaose <=> D-Glucose + Maltohexaose | cytosol | - | peg.285 | -
rxn08935: Maltodextrin glucosidase (maltohexaose) | H2O + Maltohexaose <=> D-Glucose + Maltopentaose | cytosol | - | peg.285 | -
rxn00222: 1,4-beta-D-Glucan glucohydrolase | H2O + CELB <=> 2 D-Glucose | cytosol | 3.2.1.74 | (peg.342) or (peg.3931) or (peg.584) | -
rxn01966: alpha,alpha-Trehalose:orthophosphate beta-D-glucosyltransferase | Phosphate + H+ + TRHL <=> D-Glucose + beta-D-Glucose 1-phosphate | cytosol | 2.4.1.64 | peg.3463 | -
rxn09979: beta-glucosidase | H2O + beta-Methylglucoside <=> D-Glucose + Methanol | cytosol | 3.2.1.21 | (peg.342) or (peg.3931) or (peg.584) | -
rxn08933: Maltodextrin glucosidase (maltotetraose) | H2O + Maltotetraose <=> D-Glucose + Amylotriose | cytosol | - | peg.285 | -
rxn05573: D-glucose transport in via proton symport | D-Glucose [extracellular] + H+ [extracellular] <=> D-Glucose [cytosol] + H+ [cytosol] | several | - | peg.1052 | -
rxn00608: 6-Phospho-beta-D-glucosyl-(1,4)-D-gluxose glucohydrolase | H2O + cellobiose 6-phoshate <=> D-Glucose + D-glucose-6-phosphate | cytosol | 3.2.1.86 | (peg.342) or (peg.3861) or (peg.3931) or (peg.4017) | -
rxn05226: Glucose-phosphotransferase (PTS) system | D-Glucose [extracellular] + Phosphoenolpyruvate [cytosol] <=> Pyruvate [cytosol] + D-glucose-6-phosphate [cytosol] | several | - | (peg.2228) or (peg.820) | -
rxn05518: cellobiose transport via PEP:Pyr PTS | Phosphoenolpyruvate [cytosol] + CELB [extracellular] <=> Pyruvate [cytosol] + cellobiose 6-phoshate [cytosol] | several | - | (peg.3844) or (peg.3862 and peg.3863 and peg.3864) or (peg.581 and peg.582 and peg.583) | -
rxn05569: D-glucosamine transport via PEP:Pyr PTS | Phosphoenolpyruvate [cytosol] + GLUM [extracellular] <=> Pyruvate [cytosol] + D-Glucosamine phosphate [cytosol] | several | - | peg.236 | -
rxn09167: pyruvate oxidase | H2O + Pyruvate + Ubiquinone-8 => CO2 + Acetate + Ubiquinol-8 | cytosol | 1.2.2.2, 1.2.5.1 | peg.434 | -
rxn05488: acetate transport in/out via proton symport | Acetate [extracellular] + H+ [extracellular] <=> Acetate [cytosol] + H+ [cytosol] | several | 2.A.1.13.- | BIOLOGGAPFILLING | -
rxn05560: D-fructose transport via PEP:Pyr PTS | Phosphoenolpyruvate [cytosol] + D-Fructose [extracellular] <=> Pyruvate [cytosol] + D-fructose-1-phosphate [cytosol] | several | - | (peg.1442) or (peg.2707 and peg.2708 and peg.2709 and peg.2710) | -
rxn08291: D-Amino acid dehydrogenase | H2O + FAD + D-Alanine <=> NH3 + Pyruvate + FADH2 | cytosol | 1.4.99.1 | peg.3269 | -
rxn05485: N-Acetyl-D-glucosamine transport via PEP:Pyr PTS | Phosphoenolpyruvate [cytosol] + N-Acetyl-D-glucosamine [extracellular] <=> Pyruvate [cytosol] + N-Acetyl-D-glucosamine 6-phosphate [cytosol] | several | - | peg.770 | -
rxn05647: salicin transport via PEP:Pyr PTS | Phosphoenolpyruvate [cytosol] + Salicin [extracellular] <=> Pyruvate [cytosol] + Salicin-6P [cytosol] | several | - | peg.3932 | -
rxn02005: trehalose transport via PEP:Pyr PTS | Phosphoenolpyruvate [cytosol] + TRHL [extracellular] <=> Pyruvate [cytosol] + Trehalose 6-phosphate [cytosol] | several | 2.7.1.69 | peg.780 | -
rxn05610: D-mannose transport via PEP:Pyr PTS | Phosphoenolpyruvate [cytosol] + D-Mannose [extracellular] <=> Pyruvate [cytosol] + D-mannose-6-phosphate [cytosol] | several | - | peg.1202 | -
rxn05655: sucrose transport via PEP:Pyr PTS | Phosphoenolpyruvate [cytosol] + Sucrose [extracellular] <=> Pyruvate [cytosol] + 6-Phosphosucrose [cytosol] | several | - | peg.3810 | -
rxn05617: mannitol transport via PEP:Pyr PTS | Phosphoenolpyruvate [cytosol] + D-Mannitol [extracellular] <=> Pyruvate [cytosol] + D-mannitol-1-phosphate [cytosol] | several | - | peg.399 | -
rxn05607: maltose transport via PEP:Pyr PTS | Phosphoenolpyruvate [cytosol] + Maltose [extracellular] <=> Pyruvate [cytosol] + maltose-6-phosphate [cytosol] | several | - | peg.820 | -
rxn05501: arbutin transport via PEP:Pyr PTS | Phosphoenolpyruvate [cytosol] + Ursin [extracellular] <=> Pyruvate [cytosol] + Arbutin-6P [cytosol] | several | - | peg.3932 | -
rxn05469: Pyruvate transport via proton symport | Pyruvate [extracellular] + H+ [extracellular] <=> Pyruvate [cytosol] + H+ [cytosol] | several | - | BIOLOGGAPFILLING | -
rxn08025: Arbutin 6-phosphate glucohydrolase | H2O + Arbutin-6P <=> D-glucose-6-phosphate + Quinol | cytosol | 3.2.1.86 | (peg.342) or (peg.3861) or (peg.3931) or (peg.4017) | -
rxn01977: alpha-D-Glucose 6-phosphate ketol-isomerase | D-glucose-6-phosphate <=> beta-D-Glucose 6-phosphate | cytosol | 5.1.3.15 | peg.3138 | -
rxn09992: Salicin 6-phosphate glucohydrolase | H2O + Salicin-6P <=> D-glucose-6-phosphate + Saligenin | cytosol | 3.2.1.86 | (peg.342) or (peg.3861) or (peg.3931) or (peg.4017) | -
rxn12575: D-Glucose 6-phosphate transport via proton symport | H+ [extracellular] + D-glucose-6-phosphate [extracellular] <=> H+ [cytosol] + D-glucose-6-phosphate [cytosol] | several | - | BIOLOGGAPFILLING | -
rxn05676: MAN6P transport in/out via proton symport | H+ [extracellular] + D-mannose-6-phosphate [extracellular] <=> H+ [cytosol] + D-mannose-6-phosphate [cytosol] | several | - | BIOLOGGAPFILLING | -
rxn12617: D-Glucosamine 6-phosphate transport via proton symport | H+ [extracellular] + D-Glucosamine phosphate [extracellular] <=> H+ [cytosol] + D-Glucosamine phosphate [cytosol] | several | - | BIOLOGGAPFILLING | -
rxn00577: Sucrose:orthophosphate alpha-D-glucosyltransferase | Phosphate + H+ + Sucrose <=> D-Fructose + Glucose-1-phosphate | cytosol | 2.4.1.7 | GAPFILLING | -
rxn00702: CTP:D-glucose-1-phosphate cytidylyltransferase | CTP + Glucose-1-phosphate <=> PPi + CDP-glucose | cytosol | 2.7.7.33 | peg.727 | -
rxn01750: CDPglucose 4,6-hydro-lyase | CDP-glucose => H2O + CDP-4-dehydro-6-deoxy-D-glucose | cytosol | 4.2.1.45 | peg.728 | -
rxn05740: cpd00155 phosphorylase | Phosphate + H+ + Glycogen <=> Glucose-1-phosphate + glycogen(n-1) | cytosol | - | peg.3097 | -
rxn12582: D-Glucose 1-phosphate transport via proton symport | H+ [extracellular] + Glucose-1-phosphate [extracellular] <=> H+ [cytosol] + Glucose-1-phosphate [cytosol] | several | - | BIOLOGGAPFILLING | -
rxn08615: glycogen synthase (ADPGlc) | ADPglucose + glycogen(n-1) <=> ADP + Glycogen | cytosol | 2.4.1.21 | peg.3098 | -
rxn12627: Glycogen transport via proton symport | H+ [extracellular] + Glycogen [extracellular] <=> H+ [cytosol] + Glycogen [cytosol] | several | - | BIOLOGGAPFILLING | -
rxn05611: D-mannose transport in via proton symport | H+ [extracellular] + D-Mannose [extracellular] <=> H+ [cytosol] + D-Mannose [cytosol] | several | - | peg.1052 | -
rxn05252: FACOAL170(ISO) | ATP + CoA + H+ + fa11 => PPi + AMP + fa11coa | cytosol | 6.2.1.3 | (peg.1027) or (peg.1036) or (peg.1720) or (peg.1829) or (peg.2859) or (peg.417) | -
rxn05466: Ammonia transport via diffusion | NH3 [extracellular] <=> NH3 [cytosol] | several | - | peg.3658 | -
rxn05173: L-Arabinose-ABC transport | H2O [cytosol] + ATP [cytosol] + L-Arabinose [extracellular] => ADP [cytosol] + Phosphate [cytosol] + H+ [cytosol] + L-Arabinose [cytosol] | several | - | (peg.2876 and peg.2877 and peg.2878) or (peg.3030 and peg.3031 and peg.3032) or (peg.3261) or (peg.3886) | -
rxn09988: alpha-N-arabinofuranosidase | 2 H2O + Arabinan <=> 3 L-Arabinose | cytosol | 3.2.1.55 | (peg.2854) or (peg.2875) | -
rxn05500: L-arabinose transport via proton symport | H+ [extracellular] + L-Arabinose [extracellular] <=> H+ [cytosol] + L-Arabinose [cytosol] | several | - | peg.3402 | -
rxn01291: L-Arabitol:NADP+ 1-oxidoreductase | NADP + L-Lyxitol <=> NADPH + H+ + L-Arabinose | cytosol | 1.1.1.21 | (peg.2908) or (peg.3346) | -
rxn05536: Dipeptide transport via ABC system (met-ala) | H2O [cytosol] + ATP [cytosol] + met-L-ala-L [extracellular] => ADP [cytosol] + Phosphate [cytosol] + H+ [cytosol] + met-L-ala-L [cytosol] | several | 3.A.1.5.- | (peg.1059) or (peg.1137 and peg.1138 and peg.1139 and peg.1141) or (peg.1144 and peg.1145 and peg.1146 and peg.1147 and peg.1148) or (peg.1295 and peg.1296 and peg.1297 and peg.1298) or (peg.1302) | -
rxn05155: L-Glutamine-ABC transport | H2O [cytosol] + ATP [cytosol] + L-Glutamine [extracellular] => ADP [cytosol] + Phosphate [cytosol] + L-Glutamine [cytosol] + H+ [cytosol] | several | 3.6.3.21, 7.4.2.1 | peg.2745 and peg.2746 and peg.2747 and peg.2748 | -
rxn01945: 4-hydroxyphenylacetate,NADH:oxygen oxidoreductase (3-hydroxylating) | NADH + O2 + H+ + 4-Hydroxyphenylacetate => H2O + NAD + Homoprotocatechuate | cytosol | 1.14.13.3 | peg.1865 | -
rxn05544: Dipeptide transport via ABC system (ala-leu) | H2O [cytosol] + ATP [cytosol] + Ala-Leu [extracellular] => ADP [cytosol] + Phosphate [cytosol] + H+ [cytosol] + Ala-Leu [cytosol] | several | 3.6.3.23, 3.A.1.5.- | (peg.1059) or (peg.1137 and peg.1138 and peg.1139 and peg.1141) or (peg.1144 and peg.1145 and peg.1146 and peg.1147 and peg.1148) or (peg.1295 and peg.1296 and peg.1297 and peg.1298) or (peg.1302) | -
rxn05549: Deoxyribose transport via ABC system | H2O [cytosol] + ATP [cytosol] + Thyminose [extracellular] => ADP [cytosol] + Phosphate [cytosol] + H+ [cytosol] + Thyminose [cytosol] | several | 3.6.3.17 | peg.3600 and peg.3601 and peg.3602 and peg.3603 | -
rxn05181: Betaine-ABC transport | H2O [cytosol] + ATP [cytosol] + BET [extracellular] => ADP [cytosol] + Phosphate [cytosol] + H+ [cytosol] + BET [cytosol] | several | 3.A.1.12.- | peg.299 and peg.300 and peg.301 | -
rxn05579: betaine (glycine betaine) transport in/out via proton symport | H+ [extracellular] + BET [extracellular] <=> H+ [cytosol] + BET [cytosol] | several | 2.A.1.6.- | peg.3010 | -
rxn05616: magnesium transport in/out via permease (no H+) | Mg_Mg [extracellular] => Mg_Mg [cytosol] | several | 1.A.35.-.- | (peg.1332) or (peg.2478 and peg.800) | -
rxn05589: isocitrate transport in via Mg complex | H+ [extracellular] + Mg_Mg [extracellular] + Isocitrate [extracellular] <=> H+ [cytosol] + Mg_Mg [cytosol] + Isocitrate [cytosol] | several | - | peg.761 | -
rxn05214: Citrate-Mg2+:H+ symporter | H+ [extracellular] + Citrate [extracellular] + Mg_Mg [extracellular] <=> H+ [cytosol] + Citrate [cytosol] + Mg_Mg [cytosol] | several | - | peg.761 | -
rxn05211: citrate uptake | H+ [cytosol] + Citrate [cytosol] => H+ [extracellular] + Citrate [extracellular] | several | 2.A.1.6.- | peg.2688 | -
rxn05557: iron (III) dicitrate transport via ABC system | H2O [cytosol] + ATP [cytosol] + 2 Citrate [extracellular] + fe3 [extracellular] => ADP [cytosol] + Phosphate [cytosol] + H+ [cytosol] + 2 Citrate [cytosol] + fe3 [cytosol] | several | - | (peg.3299) or (peg.844 and peg.845 and peg.846) | -
rxn05213: citrate-Ca2+:H+ symporter | Ca2+ [extracellular] + H+ [extracellular] + Citrate [extracellular] <=> Ca2+ [cytosol] + H+ [cytosol] + Citrate [cytosol] | several | - | peg.3911 | -
rxn05514: calcium transport in/out via proton antiporter | Ca2+ [cytosol] + H+ [extracellular] <=> Ca2+ [extracellular] + H+ [cytosol] | several | 2.A.19.-.- | peg.792 | -
rxn00056: Fe(II):oxygen oxidoreductase | O2 + 4 H+ + 4 Fe2+ <=> 2 H2O + 4 fe3 | cytosol | 1.16.3.1 | (peg.3068) or (peg.3304) | -
rxn02186: 2,3-Dihydroxy-3-methylbutanoate:NADP+ oxidoreductase (isomerizing) | NADPH + H+ + ALCTT <=> NADP + 2,3-Dihydroxy-isovalerate | cytosol | 1.1.1.86 | peg.2832 | -
rxn12848: Gly-Cys ABC transporters | H2O [cytosol] + ATP [cytosol] + Gly-Cys [extracellular] => ADP [cytosol] + Phosphate [cytosol] + Gly-Cys [cytosol] | several | 3.A.1.5.- | (peg.1059) or (peg.1137 and peg.1138 and peg.1139 and peg.1141) or (peg.1144 and peg.1145 and peg.1146 and peg.1147 and peg.1148) or (peg.1295 and peg.1296 and peg.1297 and peg.1298) or (peg.1302) | -
rxn05614: L-methionine R-oxide transport via ABC system | H2O [cytosol] + ATP [cytosol] + L-methionine R-oxide [extracellular] => ADP [cytosol] + Phosphate [cytosol] + H+ [cytosol] + L-methionine R-oxide [cytosol] | several | - | (peg.3045) or (peg.3278 and peg.3279 and peg.3280) or (peg.911) | -
rxn10283: isoheptadecanoyl-UDP-glucosyltransferase (monoglucosyl) | UDP-glucose + 1,2-Diisoheptadecanoyl-sn-glycerol <=> UDP + Monoglucosyl-1,2 diisoheptadecanoylglycerol | cytosol | - | peg.2198 | -
rxn10274: isoheptadecanoyl-UDP-glucosyltransferase (diglucosyl) | UDP-glucose + Monoglucosyl-1,2 diisoheptadecanoylglycerol <=> UDP + Diglucosyl-1,2 diisoheptadecanoylglycerol | cytosol | - | peg.2198 | -
rxn10292: isoheptadecanoyl-lipoteichoic acid synthesis (n=24), linked, unsubstituted | 24 CDPglycerol + Diglucosyl-1,2 diisoheptadecanoylglycerol <=> 24 CMP + Isoheptadecanoyllipoteichoic acid (n=24), linked, unsubstituted | cytosol | 2.7.8.12 | peg.3579 | -
rxn10310: isoheptadecanoyl-lipoteichoic acid synthesis (n=24), linked, N-acetylglucosamine substituted | 24 UDP-N-acetylglucosamine + Isoheptadecanoyllipoteichoic acid (n=24), linked, unsubstituted <=> 24 UDP + Isoheptadecanoyllipoteichoic acid (n=24), linked, N-acetyl-D-glucosamine | cytosol | 2.7.8.- | peg.3559 | -
rxn10319: isoheptadecanoyl-lipoteichoic acid synthesis (n=24), unlinked, D-alanine substituted | 24 ATP + 24 D-Alanine + Isoheptadecanoyllipoteichoic acid (n=24), linked, unsubstituted => 24 PPi + 24 AMP + Isoheptadecanoyllipoteichoic acid (n=24), linked, D-alanine substituted | cytosol | - | peg.3858 | -
rxn10301: isoheptadecanoyl-lipoteichoic acid synthesis (n=24), linked, glucose substituted | 24 UDP-glucose + Isoheptadecanoyllipoteichoic acid (n=24), linked, unsubstituted <=> 24 UDP + Isoheptadecanoyllipoteichoic acid (n=24), linked, glucose substituted | cytosol | 2.4.1.52 | peg.3580 | -
rxn07584: ATP:lipoate adenylyltransferase | ATP + H+ + Lipoate <=> PPi + Lipoyl-AMP | cytosol | 2.7.7.63 | (peg.1025) or (peg.2457) or (peg.3770) | -
rxn05201: Hypoxanthine ion-coupled transport | H+ [extracellular] + HYXN [extracellular] <=> H+ [cytosol] + HYXN [cytosol] | several | - | (peg.3002) or (peg.637) | -
rxn01297: Xanthine:NAD+ oxidoreductase | H2O + NAD + HYXN <=> NADH + H+ + XAN | cytosol | 1.17.1.4 | peg.3253 and peg.3254 and peg.3255 | -
rxn05202: Xanthine ion-coupled transport | H+ [extracellular] + XAN [extracellular] <=> H+ [cytosol] + XAN [cytosol] | several | 2.A.40.-.- | (peg.2211 and peg.3249 and peg.3250) or (peg.2211 and peg.3799) | -
rxn01522: xanthine:NAD+ oxidoreductase | H2O + NAD + XAN <=> NADH + H+ + Urate | cytosol | 1.17.1.4 | peg.3253 and peg.3254 and peg.3255 | -
rxn01523: Urate:oxygen oxidoreductase | H2O + O2 + Urate <=> H2O2 + 5-Hydroxyisourate | cytosol | 1.7.3.3 | peg.3251 | -
rxn04132 | H2O + 5-Hydroxyisourate => CO2 + (R)-Allantoin | cytosol | - | none (spontaneous) | -
rxn04133 | H2O + 5-Hydroxyisourate => CO2 + Allantoin | cytosol | - | none (spontaneous) | -
rxn01748: Allantoin amidohydrolase | H2O + Allantoin <=> H+ + Allantoate | cytosol | 3.5.2.5 | peg.3247 | -
rxn01747: allantoate amidinohydrolase (decarboxylating) | H2O + 2 H+ + Allantoate => CO2 + NH3 + Ureidoglycine | cytosol | 3.5.3.9 | peg.3259 | -
rxn03842: Ureidoglycine aminohydrolase | H2O + Ureidoglycine <=> NH3 + Ureidoglycolate | cytosol | 3.5.3.9 | peg.3259 | -
rxn05682: allantoin transport in via proton symport | H+ [extracellular] + Allantoin [extracellular] <=> H+ [cytosol] + Allantoin [cytosol] | several | - | peg.3654 | -
rxn05636: Uric acid permease | H+ [extracellular] + Urate [extracellular] <=> H+ [cytosol] + Urate [cytosol] | several | - | BIOLOGGAPFILLING | -
rxn03906 | NADH + O2 + 2 H+ + 1-Hydroxy-2-naphthoate => H2O + NAD + CO2 + 1,2-Naphthalenediol | cytosol | 1.14.13.1 | peg.723 | -
rxn03483: 2',3'-Cyclic GMP 3'-nucleotidohydrolase | H2O + 2',3'-Cyclic GMP => Gp | cytosol | 3.1.4.16 | peg.784 | -
rxn05478: Guanosine 3'-phsophate transport in/out via proton symport | H+ [extracellular] + Gp [extracellular] <=> H+ [cytosol] + Gp [cytosol] | several | - | BIOLOGGAPFILLING | -
rxn05229: NCAIR synthetase and NCAIR mutase | ATP + H2CO3 + AIR => ADP + Phosphate + H+ + 5'-Phosphoribosyl-4-carboxy-5-aminoimidazole | cytosol | - | peg.643 and peg.644 | -
rxn10042: ATP synthase (four protons for one ATP) | ADP [cytosol] + Phosphate [cytosol] + 4 H+ [extracellular] <=> H2O [cytosol] + ATP [cytosol] + 3 H+ [cytosol] | several | 3.6.3.14, 7.1.2.2 | peg.3687 and peg.3688 and peg.3689 and peg.3690 and peg.3691 and peg.3692 and peg.3693 and peg.3694 and peg.3695 | -
rxn05505: arsenobetaine transport in via proton symport | H+ [extracellular] + ARSENOBETAINE [extracellular] <=> H+ [cytosol] + ARSENOBETAINE [cytosol] | several | - | peg.3010 | -
rxn01343: ATP:Sedoheptulose 7-phosphate 1-phosphotransferase | ATP + Sedoheptulose7-phosphate <=> ADP + Sedoheptulose 1,7-bisphosphate | cytosol | 2.7.1.11 | peg.2922 | -
rxn10286: isopentadecanoyl-UDP-glucosyltransferase (monoglucosyl) | UDP-glucose + 1,2-Diisopentadecanoyl-sn-glycerol <=> UDP + Monoglucosyl-1,2 diisopentadecanoylglycerol | cytosol | - | peg.2198 | -
rxn10277: isopentadecanoyl-UDP-glucosyltransferase (diglucosyl) | UDP-glucose + Monoglucosyl-1,2 diisopentadecanoylglycerol <=> UDP + Diglucosyl-1,2 diisopentadecanoylglycerol | cytosol | - | peg.2198 | -
rxn10295: isopentadecanoyl-lipoteichoic acid synthesis (n=24), linked, unsubstituted | 24 CDPglycerol + Diglucosyl-1,2 diisopentadecanoylglycerol <=> 24 CMP + Isopentadecanoyllipoteichoic acid (n=24), linked, unsubstituted | cytosol | 2.7.8.12 | peg.3579 | -
rxn10304: isopentadecanoyl-lipoteichoic acid synthesis (n=24), linked, glucose substituted | 24 UDP-glucose + Isopentadecanoyllipoteichoic acid (n=24), linked, unsubstituted <=> 24 UDP + Isopentadecanoyllipoteichoic acid (n=24), linked, glucose substituted | cytosol | 2.4.1.52 | peg.3580 | -
rxn10322: isopentadecanoyl-lipoteichoic acid synthesis (n=24), unlinked, D-alanine substituted | 24 ATP + 24 D-Alanine + Isopentadecanoyllipoteichoic acid (n=24), linked, unsubstituted => 24 PPi + 24 AMP + Isopentadecanoyllipoteichoic acid (n=24), linked, D-alanine substituted | cytosol | - | peg.3858 | -
rxn10313: isopentadecanoyl-lipoteichoic acid synthesis (n=24), linked, N-acetylglucosamine substituted | 24 UDP-N-acetylglucosamine + Isopentadecanoyllipoteichoic acid (n=24), linked, unsubstituted <=> 24 UDP + Isopentadecanoyllipoteichoic acid (n=24), linked, N-acetyl-D-glucosamine | cytosol | 2.7.8.- | peg.3559 | -
rxn01819: NG,NG-Dimethyl-L-arginine dimethylamidohydrolase | H2O + NG,NG-Dimethyl-L-arginine => Citrulline + (CH3)2NH | cytosol | 3.5.3.18 | peg.1304 | -
rxn00082: N-(omega)-Hydroxyarginine,NADPH:oxygen oxidoreductase | NADPH + O2 + 2 N-(omega)-Hydroxyarginine <=> NADP + 3 H+ + 2 Citrulline + 2 NO | cytosol | 1.14.13.39 | peg.763 | -
rxn05674: L-Citrulline transport in via proton symport | H+ [extracellular] + Citrulline [extracellular] <=> H+ [cytosol] + Citrulline [cytosol] | several | - | BIOLOGGAPFILLING | -
rxn03991: nitric oxide, NADPH2:oxygen oxidoreductase | NADPH + 2 O2 + 2 NO <=> NADP + H+ + 2 Nitrate | cytosol | 1.14.12.17 | peg.1306 | -
rxn03990: nitric oxide, NAD(P)H2:oxygen oxidoreductase | NADH + 2 O2 + 2 NO <=> NAD + H+ + 2 Nitrate | cytosol | 1.14.12.17 | peg.1306 | -
rxn05627: nitrate transport in via proton symport | H+ [extracellular] + Nitrate [extracellular] <=> H+ [cytosol] + Nitrate [cytosol] | several | - | (peg.334) or (peg.3739) | -
rxn05187: Vitamin ABC transport | H2O [cytosol] + ATP [cytosol] + Vitamin B12 [extracellular] => ADP [cytosol] + Phosphate [cytosol] + H+ [cytosol] + Vitamin B12 [cytosol] | several | - | peg.3322 and peg.3323 and peg.3324 | -
rxn04745: salicylate,NADH:oxygen oxidoreductase | NADH + O2 + 2 H+ + 4-Hydroxymethylsalicylate => H2O + NAD + CO2 + 4-Hydroxymethylcatechol | cytosol | 1.14.13.1 | peg.723 | -
rxn02853: Imidazole acetaldehyde:NAD+ oxidoreductase | H2O + NAD + Imidazole acetaldehyde <=> NADH + 2 H+ + 4-Imidazoleacetate | cytosol | 1.2.1.3 | (peg.1936) or (peg.3801) or (peg.3888) or (peg.3991) or (peg.735) | -
rxn05566: D-galactose transport in via proton symport | H+ [extracellular] + Galactose [extracellular] <=> H+ [cytosol] + Galactose [cytosol] | several | - | peg.3402 | -